One subsystem of iECOK1_1307 (pascalaldo/bigg_models_data), a genome-scale metabolic model of an organism or community that the file does not name: 172 reactions and 150 genes.
The model file names no subsystems; reactions are grouped by the subsystem or pathway that their identifiers have in BiGG, VMH, KEGG or MetaCyc, so a group may be only a fragment of its pathway.

1. arabinose-5-phosphate isomerase, EC 5.3.1.13
   D-Ribulose 5-phosphate <-> D-Arabinose 5-phosphate  (cytosol)
   Genes: ECOK1_3618 or ECOK1_3081

2. alpha-amylase
   1,4-alpha-D-glucan -> Maltohexaose  (cytosol)
   Genes: ECOK1_2045

3. Amylomaltase (maltohexaose), EC 2.4.1.25
   Maltose + Maltohexaose -> D-Glucose + Maltoheptaose  (cytosol)
   Genes: ECOK1_3831

4. D-glucose O-acetyltransferase, EC 2.3.1.79
   Acetyl-CoA + D-Glucose <-> 6-Acetyl-D-glucose + CoA  (cytosol)
   Genes: ECOK1_0441

5. xylose isomerase, EC 5.3.1.5
   D-Glucose <-> D-Fructose  (cytosol)
   Genes: ECOK1_4012

6. hexokinase (D-fructose:ATP), EC 2.7.1.1, 2.7.1.4
   ATP + D-Fructose -> ADP + D-Fructose 6-phosphate + H+  (cytosol)
   Genes: ECOK1_0374

7. Allulose 6-phosphate epimerase, EC 5.1.3, 5.1.3.-
   Allulose 6-phosphate <-> D-Fructose 6-phosphate  (cytosol)
   Genes: ECOK1_4598

8. D-fructose 6-phosphate phosphatase
   D-Fructose 6-phosphate + H2O -> D-Fructose + Phosphate  (cytosol)
   Genes: ECOK1_0824

9. mannitol-1-phosphate 5-dehydrogenase, EC 1.1.1.17
   D-Mannitol 1-phosphate + NAD+ <-> D-Fructose 6-phosphate + H+ + NADH  (cytosol)
   Genes: ECOK1_4041

10. mannose-6-phosphate isomerase, EC 5.3.1.8
   D-Mannose 6-phosphate <-> D-Fructose 6-phosphate  (cytosol)
   Genes: ECOK1_1731

11. sorbitol-6-phosphate dehydrogenase, EC 1.1.1.140
   NAD+ + D-Sorbitol 6-phosphate <-> D-Fructose 6-phosphate + H+ + NADH  (cytosol)
   Genes: ECOK1_3077

12. Maltodextrin glucosidase (maltoheptaose), EC 3.2.1.20
   H2O + Maltoheptaose -> D-Glucose + Maltohexaose  (cytosol)
   Genes: ECOK1_0383

13. Maltodextrin glucosidase (maltohexaose), EC 3.2.1.20
   H2O + Maltohexaose -> D-Glucose + Maltopentaose  (cytosol)
   Genes: ECOK1_0383

14. Amylomaltase (maltopentaose), EC 2.4.1.25
   Maltose + Maltopentaose -> D-Glucose + Maltohexaose  (cytosol)
   Genes: ECOK1_3831

15. Maltodextrin phosphorylase (maltohexaose), EC 2.4.1.1
   Maltohexaose + Phosphate <-> D-Glucose 1-phosphate + Maltopentaose  (cytosol)
   Genes: ECOK1_3832

16. Maltodextrin phosphorylase (maltopentaose), EC 2.4.1.1
   Maltopentaose + Phosphate <-> D-Glucose 1-phosphate + Maltotetraose  (cytosol)
   Genes: ECOK1_3832

17. Maltodextrin phosphorylase (maltoheptaose), EC 2.4.1.1
   Maltoheptaose + Phosphate <-> D-Glucose 1-phosphate + Maltohexaose  (cytosol)
   Genes: ECOK1_3832

18. phosphoglucomutase, EC 5.4.2.2, 5.4.2.5, 5.4.2.8
   D-Glucose 1-phosphate <-> D-Glucose 6-phosphate  (cytosol)
   Genes: ECOK1_3060 or ECOK1_0699

19. alpha,alpha-trehalose-phosphate synthase (UDP-forming), EC 2.4.1.15
   D-Glucose 6-phosphate + UDPglucose -> H+ + alpha,alpha'-Trehalose 6-phosphate + UDP  (cytosol)
   Genes: ECOK1_2012

20. trehalose-6-phosphate hydrolase, EC 3.2.1.122, 3.2.1.93
   H2O + alpha,alpha'-Trehalose 6-phosphate -> D-Glucose 6-phosphate + D-Glucose  (cytosol)
   Genes: ECOK1_4756

21. trehalose-phosphatase, EC 3.1.3.12
   H2O + alpha,alpha'-Trehalose 6-phosphate -> Phosphate + Trehalose  (cytosol)
   Genes: ECOK1_2013

22. alpha,alpha-trehalase, EC 3.2.1.28
   H2O + Trehalose -> 2 D-Glucose  (cytosol)
   Genes: ECOK1_3959

23. UDPglucose--hexose-1-phosphate uridylyltransferase, EC 2.7.7.12
   alpha-D-Galactose 1-phosphate + UDPglucose <-> D-Glucose 1-phosphate + UDPgalactose  (cytosol)
   Genes: ECOK1_0758

24. UDPglucose 4-epimerase, EC 5.1.3.2
   UDPglucose <-> UDPgalactose  (cytosol)
   Genes: ECOK1_0759

25. Amylomaltase (maltotetraose), EC 2.4.1.25
   Maltose + Maltotetraose -> D-Glucose + Maltopentaose  (cytosol)
   Genes: ECOK1_3831

26. Maltodextrin glucosidase (maltopentaose), EC 3.2.1.20, 3.2.1.74
   H2O + Maltopentaose -> D-Glucose + Maltotetraose  (cytosol)
   Genes: ECOK1_0383

27. Maltodextrin glucosidase (maltotetraose)
   H2O + Maltotetraose -> D-Glucose + Maltotriose  (cytosol)
   Genes: ECOK1_0383

28. Amylomaltase (maltotriose), EC 2.4.1.25
   Maltose + Maltotriose -> D-Glucose + Maltotetraose  (cytosol)
   Genes: ECOK1_3831

29. Maltodextrin glucosidase (maltotriose), EC 3.2.1.20
   H2O + Maltotriose -> D-Glucose + Maltose  (cytosol)
   Genes: ECOK1_0383

30. maltose O-acetyltransferase, EC 2.3.1.79
   Acetyl-CoA + Maltose <-> Acetyl-maltose + CoA  (cytosol)
   Genes: ECOK1_0441

31. alpha-amylase (periplasm)
   1,4-alpha-D-glucan -> Maltohexaose  (periplasm)
   Genes: ECOK1_4018

32. Arbutin 6-phosphate glucohydrolase, EC 3.2.1.86
   Arbutin 6-phosphate + H2O -> D-Glucose 6-phosphate + Hydroquinone  (cytosol)
   Genes: ECOK1_3288

33. acetyl-CoA:acetoacetyl-CoA transferase, EC 2.8.3.8, 2.8.3.9
   Acetoacetate + Acetyl-CoA -> Acetoacetyl-CoA + Acetate  (cytosol)
   Genes: ECOK1_2456 and atoA

34. N-acetylmuramate 6-phosphate hydrolase, EC 4.2.1.126
   N-acetylmuramate 6-phosphate + H2O -> N-Acetyl-D-glucosamine 6-phosphate + D-Lactate  (cytosol)
   Genes: ECOK1_2743

35. N-acetylglucosamine-6-phosphate deacetylase, EC 3.5.1.25
   N-Acetyl-D-glucosamine 6-phosphate + H2O -> Acetate + D-Glucosamine 6-phosphate  (cytosol)
   Genes: ECOK1_0677

36. glucosamine-6-phosphate deaminase, EC 3.5.99.6
   D-Glucosamine 6-phosphate + H2O -> D-Fructose 6-phosphate + Ammonium  (cytosol)
   Genes: ECOK1_0678

37. N-acetylmannosamine 6-phosphate epimerase, EC 5.1.3.9
   N-Acetyl-D-mannosamine 6-phosphate <-> N-Acetyl-D-glucosamine 6-phosphate  (cytosol)
   Genes: ECOK1_3637

38. N-Acetylneuraminate lyase, EC 4.1.3.3
   N-Acetylneuraminate -> N-Acetyl-D-mannosamine + Pyruvate  (cytosol)
   Genes: ECOK1_3639

39. N-acetyl-D-mannosamine kinase, EC 2.7.1.60
   N-Acetyl-D-mannosamine + ATP -> N-Acetyl-D-mannosamine 6-phosphate + ADP + H+  (cytosol)
   Genes: ECOK1_3636

40. 2-dehydro-3-deoxy-6-phosphogalactonate aldolase, EC 4.1.2.21, 4.1.2.55
   2-Dehydro-3-deoxy-D-galactonate 6-phosphate <-> Glyceraldehyde 3-phosphate + Pyruvate  (cytosol)
   Genes: dgoA

41. Tagatose-bisphosphate aldolase, EC 4.1.2.40
   D-Tagatose 1,6-biphosphate <-> Dihydroxyacetone phosphate + Glyceraldehyde 3-phosphate  (cytosol)
   Genes: (ECOK1_3554 and ECOK1_3561) or (ECOK1_2324 and ECOK1_2325)

42. L-fuculose 1-phosphate aldolase, EC 4.1.2.17
   L-Fuculose 1-phosphate <-> Dihydroxyacetone phosphate + L-Lactaldehyde  (cytosol)
   Genes: ECOK1_3113 or ECOK1_3176

43. glycerol-3-phosphate dehydrogenase (NADP), EC 1.1.1.94
   Glycerol 3-phosphate + NADP+ <-> Dihydroxyacetone phosphate + H+ + NADPH  (cytosol)
   Genes: ECOK1_4052

44. Rhamnulose-1-phosphate aldolase, EC 4.1.2.19
   L-Rhamnulose 1-phosphate <-> Dihydroxyacetone phosphate + L-Lactaldehyde  (cytosol)
   Genes: ECOK1_4369

45. lactaldehyde dehydrogenase, EC 1.2.1.22
   H2O + L-Lactaldehyde + NAD+ -> 2 H+ + L-Lactate + NADH  (cytosol)
   Genes: ECOK1_1581

46. lacaldehyde reductase (S-propane-1,2-diol forming), EC 1.1.1.77
   H+ + L-Lactaldehyde + NADH <-> (S)-Propane-1,2-diol + NAD+  (cytosol)
   Genes: ECOK1_3175

47. methylisocitrate lyase, EC 4.1.3.30
   methylisocitrate <-> Pyruvate + Succinate  (cytosol)
   Genes: ECOK1_0328

48. Propanoyl-CoA: succinate CoA-transferase, EC 2.8.3.1
   Propanoyl-CoA + Succinate -> Propionate (n-C3:0) + Succinyl-CoA  (cytosol)
   Genes: ECOK1_3304

49. acetate-CoA ligase (ADP-forming), EC 6.2.1.13
   ATP + CoA + Propionate (n-C3:0) -> ADP + Phosphate + Propanoyl-CoA  (cytosol)
   Genes: ECOK1_4574

50. 2-methylcitrate synthase, EC 2.3.3.5
   H2O + Oxaloacetate + Propanoyl-CoA -> 2-Methylcitrate + CoA + H+  (cytosol)
   Genes: ECOK1_0329

51. 2-methylcitrate dehydratase, EC 4.2.1.79
   2-Methylcitrate -> cis-2-Methylaconitate + H2O  (cytosol)
   Genes: ECOK1_0330

52. 2-methylisocitrate dehydratase, EC 4.2.1.99
   cis-2-Methylaconitate + H2O <-> methylisocitrate  (cytosol)
   Genes: ECOK1_0120

53. Phosphate acetyltransferase, EC 2.3.1.222, 2.3.1.8
   Phosphate + Propanoyl-CoA -> CoA + Propanoyl phosphate  (cytosol)
   Genes: ECOK1_2530

54. Propionate kinase, EC 2.7.2.15
   ADP + Propanoyl phosphate <-> ATP + Propionate (n-C3:0)  (cytosol)
   Genes: ECOK1_3542

55. Methylmalonyl-CoA mutase
   Succinyl-CoA -> (S)-Methylmalonyl-CoA  (cytosol)
   Genes: ECOK1_3304

56. Methylmalonyl CoA mutase, EC 5.4.99.2
   Succinyl-CoA -> R Methylmalonyl CoA  (cytosol)
   Genes: ECOK1_3304

57. adenosine hydrolase, EC 3.2.2.1, 3.2.2.7, 3.2.2.8
   Adenosine + H2O -> Adenine + D-Ribose  (cytosol)
   Genes: ECOK1_0026

58. ribokinase, EC 2.7.1.15
   ATP + D-Ribose -> ADP + H+ + alpha-D-Ribose 5-phosphate  (cytosol)
   Genes: ECOK1_4201

59. phosphopentomutase, EC 5.4.2, 5.4.2.2, 5.4.2.7
   alpha-D-Ribose 1-phosphate <-> alpha-D-Ribose 5-phosphate  (cytosol)
   Genes: ECOK1_3793 or ECOK1_4949

60. ribose 5-phosphate phosphatase
   H2O + alpha-D-Ribose 5-phosphate -> Phosphate + D-Ribose  (cytosol)
   Genes: ECOK1_0824

61. alcohol dehydrogenase (glycerol), EC 1.1.1.21, 1.1.1.72
   D-Glyceraldehyde + H+ + NADH <-> Glycerol + NAD+  (cytosol)
   Genes: ECOK1_0340

62. Glycerol dehydrogenase, EC 1.1.1.6
   Glycerol + NAD+ -> Dihydroxyacetone + H+ + NADH  (cytosol)
   Genes: ECOK1_4418

63. Dihydroxyacetone phosphotransferase, EC 2.7.1.121
   Dihydroxyacetone + Phosphoenolpyruvate -> Dihydroxyacetone phosphate + Pyruvate  (cytosol)
   Genes: ECOK1_1353 and ECOK1_1352 and ECOK1_1351 and ECOK1_2732 and ECOK1_2733

64. glycerol kinase, EC 2.7.1.30
   ATP + Glycerol -> ADP + Glycerol 3-phosphate + H+  (cytosol)
   Genes: ECOK1_4394

65. glycerol-3-phosphatase, EC 3.1.3.2, 3.1.3.21
   Glycerol 3-phosphate + H2O -> Glycerol + Phosphate  (cytosol)
   Genes: ECOK1_0824

66. aldehyde dehydrogenase (propanal, NADP)
   H2O + NADP+ + Propanal -> 2 H+ + NADPH + Propionate (n-C3:0)  (cytosol)
   Genes: ECOK1_4032

67. aldehyde dehydrogenase (butanal, NAD)
   Butanal + H2O + NAD+ -> Butyrate (n-C4:0) + 2 H+ + NADH  (cytosol)

68. Acetyl-CoA:butyrate-CoA transferase, EC 2.8.3.8
   Acetyl-CoA + Butyrate (n-C4:0) -> Acetate + Butanoyl-CoA  (cytosol)
   Genes: ECOK1_2456 and atoA

69. Allose kinase, EC 2.7.1.55
   D-Allose + ATP -> ADP + D-Allose 6-phosphate + H+  (cytosol)
   Genes: ECOK1_4597

70. Allose 6-phosphate isomerase, EC 5.3.1.6
   D-Allose 6-phosphate <-> Allulose 6-phosphate  (cytosol)
   Genes: ECOK1_4603

71. allantoate amidohydrolase, EC 3.5.3.9
   Allantoate + 2 H2O + 2 H+ -> CO2 + 2 Ammonium + (-)-Ureidoglycolate  (cytosol)
   Genes: ECOK1_0498

72. ureidoglycolate dehydrogenase, EC 1.1.1.154, 1.1.1.350
   NAD+ + (-)-Ureidoglycolate -> H+ + NADH + Oxalureate  (cytosol)
   Genes: ECOK1_0499

73. altronate hydrolase, EC 4.2.1.7
   D-Altronate -> 2-Dehydro-3-deoxy-D-gluconate + H2O  (cytosol)
   Genes: ECOK1_3521

74. 2-dehydro-3-deoxygluconokinase, EC 2.7.1.178, 2.7.1.45
   2-Dehydro-3-deoxy-D-gluconate + ATP -> 2-Dehydro-3-deoxy-D-gluconate 6-phosphate + ADP + H+  (cytosol)
   Genes: ECOK1_3966

75. L-arabinose isomerase, EC 5.3.1.4, 5.3.1.5
   L-Arabinose <-> L-Ribulose  (cytosol)
   Genes: ECOK1_0061

76. L-ribulokinase (L-ribulose), EC 2.7.1.16
   ATP + L-Ribulose -> ADP + H+ + L-Ribulose 5-phosphate  (cytosol)
   Genes: ECOK1_0062

77. L-ribulose-phosphate 4-epimerase, EC 5.1.3.4
   L-Ribulose 5-phosphate <-> D-Xylulose 5-phosphate  (cytosol)
   Genes: ECOK1_4712 or ECOK1_4031 or ECOK1_0060

78. L-ascorbate 6-phosphate lactonase, EC 3.1.1, 3.1.1.-
   L-ascorbate-6-phosphate + H2O -> 3-keto-L-gulonate-6-phosphate + H+  (cytosol)
   Genes: ECOK1_4706

79. 3-keto-L-gulonate 6-phosphate decarboxylase, EC 4.1.1.85
   3-keto-L-gulonate-6-phosphate + H+ -> CO2 + L-Xylulose 5-phosphate  (cytosol)
   Genes: ECOK1_4710 or ECOK1_4029

80. L-xylulose 5-phosphate 3-epimerase, EC 5.-.-.-, 5.1.3.22
   L-Xylulose 5-phosphate -> L-Ribulose 5-phosphate  (cytosol)
   Genes: ECOK1_4711

81. Cytidine hydrolase, EC 3.2.2.3, 3.2.2.8
   Cytidine + H2O -> Cytosine + D-Ribose  (cytosol)
   Genes: ECOK1_2394 or ECOK1_0654 or ECOK1_0026

82. 2,3-diaminopropionate amonnia lyase, EC 4.3.1.15
   2,3-diaminopropionate + H2O -> 2 Ammonium + Pyruvate  (cytosol)
   Genes: ECOK1_3257

83. diacetylchitobiose-6-phosphate hydrolase
   diacetylchitobiose-6-phosphate + H2O -> N-Acetyl-D-glucosamine 6-phosphate + N-Acetyl-D-glucosamine  (cytosol)
   Genes: ECOK1_1854

84. dihydropteridine reductase, EC 1.5.1.34
   6,7-Dihydropteridine + 3 H+ + NADPH -> NADP+ + 5,6,7,8-tetrahydropteridine  (cytosol)
   Genes: ECOK1_0587 Closed in the default model.

85. dihydropteridine reductase (NADH), EC 1.5.1.34
   6,7-Dihydropteridine + 3 H+ + NADH -> NAD+ + 5,6,7,8-tetrahydropteridine  (cytosol)
   Genes: ECOK1_0587 Closed in the default model.

86. 2,5-diketo-D-gluconate reductase
   2,5-diketo-D-gluconate + H+ + NADPH -> 2-Dehydro-L-gulonate + NADP+  (cytosol)
   Genes: ECOK1_0210 or ECOK1_3428

87. 2-Dehydro-L-gulonate reductase to gluconate (NADH)
   2-Dehydro-L-gulonate + H+ + NADH -> D-Gluconate + NAD+  (cytosol)
   Genes: ECOK1_3999

88. 5-dehydro-D-gluconate reductase, EC 1.1.1, 1.1.1.69
   5-Dehydro-D-gluconate + H+ + NADPH <-> D-Gluconate + NADP+  (cytosol)
   Genes: ECOK1_4783

89. gluconokinase, EC 2.7.1.12
   ATP + D-Gluconate -> 6-Phospho-D-gluconate + ADP + H+  (cytosol)
   Genes: ECOK1_4785 or ECOK1_3861

90. 2-Dehydro-L-gulonate reductase to gluconate (NADPH)
   2-Dehydro-L-gulonate + H+ + NADPH -> D-Gluconate + NADP+  (cytosol)
   Genes: ECOK1_3999

91. 2-dehydro-L-gulonate reductase (NADH)
   2-Dehydro-L-gulonate + H+ + NADH -> L-Idonate + NAD+  (cytosol)
   Genes: ECOK1_3999

92. L-idonate 5-dehydrogenase, EC 1.1.1.264, 1.1.1.366
   5-Dehydro-D-gluconate + H+ + NADH <-> L-Idonate + NAD+  (cytosol)
   Genes: ECOK1_4784

93. 2-dehydro-L-gulonate reductase (NADPH)
   2-Dehydro-L-gulonate + H+ + NADPH -> L-Idonate + NADP+  (cytosol)
   Genes: ECOK1_3999

94. 2,5-diketo-D-gluconate reductase (NADH)
   2,5-diketo-D-gluconate + H+ + NADH -> 5-Dehydro-D-gluconate + NAD+  (cytosol)
   Genes: ECOK1_3999

95. L-indonate 5-dehydrogenase (NADP), EC 1.1.1.264
   5-Dehydro-D-gluconate + H+ + NADPH -> L-Idonate + NADP+  (cytosol)
   Genes: ECOK1_4784

96. 2,5-diketo-D-gluconate reductase (NADPH), EC 1.1.1, 1.1.1.215
   2,5-diketo-D-gluconate + H+ + NADPH -> 5-Dehydro-D-gluconate + NADP+  (cytosol)
   Genes: ECOK1_3999

97. 2,3 dioxo-L-gulonate reductase, EC 1.1.1.130
   2,3-Dioxo-L-gulonate + H+ + NADH -> 3-Dehydro-L-gulonate + NAD+  (cytosol)
   Genes: ECOK1_4022

98. 3-keto-L-gulonate kinase, EC 2.7.1.53
   3-Dehydro-L-gulonate + ATP -> 3-keto-L-gulonate-6-phosphate + ADP + H+  (cytosol)
   Genes: ECOK1_4028

99. D(-)-tartrate dehydratase, EC 4.2.1.81
   D-tartrate -> H2O + Oxaloacetate  (cytosol)
   Genes: ECOK1_1730

100. L-fucose isomerase, EC 5.3.1.3
   L-Fucose <-> L-fuculose  (cytosol)
   Genes: ECOK1_3178

101. L-fuculokinase, EC 2.7.1.51
   ATP + L-fuculose -> ADP + L-Fuculose 1-phosphate + H+  (cytosol)
   Genes: ECOK1_3179

102. fructose-1-phosphate kinase, EC 2.7.1.56
   ATP + D-Fructose 1-phosphate -> ADP + D-Fructose 1,6-bisphosphate + H+  (cytosol)
   Genes: ECOK1_2400

103. glycerol-2-phosphate phosphatase, EC 3.1.3.19
   Glycerol 2-phosphate + H2O -> Glycerol + Phosphate  (cytosol)
   Genes: ECOK1_2882

104. glycerol 2-phosphate phosphatase (periplasmic), EC 3.1.3.19
   Glycerol 2-phosphate + H2O -> Glycerol + Phosphate  (periplasm)
   Genes: ECOK1_4556

105. galactarate dehydratase, EC 4.2.1.42
   D-Galactarate -> 5-Dehydro-4-deoxy-D-glucarate + H2O  (cytosol)
   Genes: ECOK1_3552

106. 5-dehydro-4-deoxyglucarate aldolase, EC 4.1.2.20
   5-Dehydro-4-deoxy-D-glucarate -> 2-Hydroxy-3-oxopropanoate + Pyruvate  (cytosol)
   Genes: ECOK1_3549

107. hydroxypyruvate isomerase, EC 5.3.1.22
   Hydroxypyruvate <-> 2-Hydroxy-3-oxopropanoate  (cytosol)
   Genes: ECOK1_0491

108. tartronate semialdehyde reductase, EC 1.1.1, 1.1.1.60
   2-Hydroxy-3-oxopropanoate + H+ + NADH <-> (R)-Glycerate + NAD+  (cytosol)
   Genes: ECOK1_0492 or ECOK1_3548

109. L-galactonate oxidoreductase, EC 1.1.1.
   L-Galactonate + NAD+ -> H+ + NADH + D-Tagaturonate  (cytosol)
   Genes: ECOK1_4867

110. glucuronate isomerase (D-galacturonate), EC 5.3.1.12
   D-Galacturonate <-> D-Tagaturonate  (cytosol)
   Genes: ECOK1_3522

111. tagaturonate reductase, EC 1.1.1.58
   D-Altronate + NAD+ <-> H+ + NADH + D-Tagaturonate  (cytosol)
   Genes: ECOK1_1668

112. galactonate dehydratase, EC 4.2.1.140, 4.2.1.6
   D-Galactonate -> 2-Dehydro-3-deoxy-D-galactonate + H2O  (cytosol)
   Genes: ECOK1_4141

113. 2-dehydro-3-deoxygalactonokinase, EC 2.7.1.178, 2.7.1.58
   2-Dehydro-3-deoxy-D-galactonate + ATP -> 2-Dehydro-3-deoxy-D-galactonate 6-phosphate + ADP + H+  (cytosol)
   Genes: ECOK1_4143

114. aldose-1-epimerase, EC 5.1.3.3
   beta D-Galactose -> D-Galactose  (periplasm)
   Genes: ECOK1_0756

115. a-galactosidase (melibiose), EC 3.2.1.22
   H2O + Melibiose -> D-Galactose + D-Glucose  (cytosol)
   Genes: ECOK1_4632

116. galactokinase, EC 2.7.1.6
   ATP + D-Galactose <-> ADP + alpha-D-Galactose 1-phosphate + H+  (cytosol)
   Genes: ECOK1_2273 or ECOK1_0757

117. glucarate dehydratase, EC 4.2.1.40
   D-Glucarate -> 5-Dehydro-4-deoxy-D-glucarate + H2O  (cytosol)
   Genes: ECOK1_3163 or ECOK1_3162

118. Galactitol-1-phosphate dehydrogenase, EC 1.1.1.251, 1.1.1.
   Galactitol 1-phosphate + NAD+ <-> H+ + NADH + D-Tagatose 6-phosphate  (cytosol)
   Genes: ECOK1_2320

119. Phosphofructokinase, EC 2.7.1.11, 2.7.1.144, 2.7.1.56
   ATP + D-Tagatose 6-phosphate -> ADP + H+ + D-Tagatose 1,6-biphosphate  (cytosol)
   Genes: ECOK1_4384

120. glucuronate isomerase (D-glucuronate), EC 5.3.1.12
   D-Glucuronate <-> D-Fructuronate  (cytosol)
   Genes: ECOK1_3522

121. Mannonate oxidoreductase, EC 1.1.1.57
   D-Mannonate + NAD+ <-> D-Fructuronate + H+ + NADH  (cytosol)
   Genes: ECOK1_4822

122. Hydroxypyruvate reductase (NADH), EC 1.1.1.26, 1.1.1.29, 1.1.1.81
   H+ + Hydroxypyruvate + NADH -> (R)-Glycerate + NAD+  (cytosol)
   Genes: ECOK1_1138 or ECOK1_3999

123. Hydroxypyruvate reductase (NADPH), EC 1.1.1, 1.1.1.79, 1.1.1.81
   H+ + Hydroxypyruvate + NADPH -> (R)-Glycerate + NADP+  (cytosol)
   Genes: ECOK1_1138 or ECOK1_3999

124. Acetyl-CoA:hexanoate-CoA transferase, EC 2.8.3.8
   Acetyl-CoA + Hexanoate (n-C6:0) -> Acetate + Hexanoyl-CoA (n-C6:0CoA)  (cytosol)
   Genes: ECOK1_2456 and atoA

125. b-galactosidase, EC 3.2.1.108, 3.2.1.23
   H2O + Lactose -> D-Galactose + D-Glucose  (cytosol)
   Genes: ECOK1_0336

126. b-galactosidase, EC 3.2.1.108, 3.2.1.23
   H2O + Lactose -> D-Galactose + D-Glucose  (periplasm)
   Genes: ECOK1_2363

127. Lyxose isomerase, EC 5.3.1.-
   L-Lyxose -> L-Xylulose  (cytosol)
   Genes: ECOK1_4370

128. L-xylulokinase, EC 2.7.1.53
   ATP + L-Xylulose -> ADP + H+ + L-Xylulose 5-phosphate  (cytosol)
   Genes: ECOK1_0062 or ECOK1_4028

129. malate decarboxylating oxidoreductase (decarboxylating), EC 1.1.1.83
   D-Malate + NAD+ -> CO2 + NADH + Pyruvate  (cytosol)
   Genes: dmlA

130. D-mannonate hydrolyase, EC 4.2.1.8
   D-Mannonate -> 2-Dehydro-3-deoxy-D-gluconate + H2O  (cytosol)
   Genes: ECOK1_4821

131. 2-Oxobutanoate formate lyase, EC 2.3.1, 2.3.1.54
   2-Oxobutanoate + CoA -> Formate + Propanoyl-CoA  (cytosol)
   Genes: ((ECOK1_0925 and ECOK1_3541) and ECOK1_2923) or (ECOK1_0925 and ECOK1_3541)

132. Formyl-CoA Transferase, EC 2.8.3.16
   Formyl-CoA + Oxalate <-> Formate + Oxalyl-CoA  (cytosol)
   Genes: ECOK1_2690

133. Oxalyl-CoA decarboxylase, EC 4.1.1.8
   H+ + Oxalyl-CoA -> CO2 + Formyl-CoA  (cytosol)
   Genes: ECOK1_2689

134. Phosphoglycolate phosphatase, EC 3.1.3.18
   2-Phosphoglycolate + H2O -> Glycolate + Phosphate  (cytosol)
   Genes: ECOK1_3798

135. Glycolate oxidase
   Glycolate + Ubiquinone-8 -> Glyoxylate + Ubiquinol-8  (cytosol)
   Genes: ECOK1_3391 and ECOK1_3389 and ECOK1_3390

136. Glycolate oxidase
   Glycolate + Menaquinone 8 -> Glyoxylate + Menaquinol 8  (cytosol)
   Genes: ECOK1_3391 and ECOK1_3389 and ECOK1_3390

137. Glycolate oxidase
   2-Demethylmenaquinone 8 + Glycolate -> 2-Demethylmenaquinol 8 + Glyoxylate  (cytosol)
   Genes: ECOK1_3391 and ECOK1_3389 and ECOK1_3390

138. Phytase (periplasm)
   6 H2O + myo-Inositol hexakisphosphate -> myo-Inositol + 6 Phosphate  (periplasm)
   Genes: ECOK1_1042

139. phosphomannomutase, EC 5.4.2.8
   D-Mannose 1-phosphate <-> D-Mannose 6-phosphate  (cytosol)
   Genes: ECOK1_2276

140. mannose 6-phosphate phosphatase
   H2O + D-Mannose 6-phosphate -> D-Mannose + Phosphate  (cytosol)
   Genes: ECOK1_0824

141. hexokinase (D-mannose:ATP), EC 2.7.1.1, 2.7.1.7
   ATP + D-Mannose -> ADP + H+ + D-Mannose 6-phosphate  (cytosol)

142. phosphopentomutase 2 (deoxyribose), EC 5.4.2.7
   2-Deoxy-D-ribose 1-phosphate <-> 2-Deoxy-D-ribose 5-phosphate  (cytosol)
   Genes: ECOK1_4949

143. deoxyribose-phosphate aldolase, EC 4.1.2.4
   2-Deoxy-D-ribose 5-phosphate -> Acetaldehyde + Glyceraldehyde 3-phosphate  (cytosol)
   Genes: ECOK1_4947

144. aldehyde dehydrogenase (acetaldehyde, NADP), EC 1.2.1.-, 1.2.1.4, 1.2.1.5
   Acetaldehyde + H2O + NADP+ -> Acetate + 2 H+ + NADPH  (cytosol)
   Genes: ECOK1_4032

145. ribose 1-phosphokinase
   ATP + alpha-D-Ribose 1-phosphate -> ADP + H+ + D-Ribose 1,5-bisphosphate  (cytosol)

146. ribose-1,5-bisphosphokinase, EC 2.7.4.23
   ATP + D-Ribose 1,5-bisphosphate -> ADP + 5-Phospho-alpha-D-ribose 1-diphosphate  (cytosol)
   Genes: ECOK1_4607

147. ribose 5-phosphate phosphatase
   H2O + alpha-D-Ribose 5-phosphate -> Phosphate + D-Ribose  (periplasm)
   Genes: ECOK1_4556

148. L-rhamnose isomerase, EC 5.3.1.14
   L-Rhamnose <-> L-Rhamnulose  (cytosol)
   Genes: ECOK1_4370

149. rhamnulokinase, EC 2.7.1.5
   ATP + L-Rhamnulose -> ADP + H+ + L-Rhamnulose 1-phosphate  (cytosol)
   Genes: ECOK1_4371

150. L(+)-tartrate dehydratase, EC 4.2.1.32
   L-tartrate -> H2O + Oxaloacetate  (cytosol)
   Genes: ECOK1_3492 and ECOK1_3493

151. Taurine dioxygenase, EC 1.14.11.17
   2-Oxoglutarate + O2 + Taurine -> Aminoacetaldehyde + CO2 + H+ + Sulfite + Succinate  (cytosol)
   Genes: ECOK1_0350

152. alpha,alpha-trehalase (periplasm), EC 3.2.1.28
   H2O + Trehalose -> 2 D-Glucose  (periplasm)
   Genes: ECOK1_1348

153. UDP-N-acetyl-D-galactosamine pyrophosphohydrolase (periplasm), EC 3.6.1.45
   H2O + UDP-N-acetyl-D-galactosamine -> N-Acetyl-D-galactosamine 1-phosphate + 2 H+ + UMP  (periplasm)
   Genes: ECOK1_0462

154. N-acetyl-D-galactosamine 1-phosphatase (periplasm), EC 3.1.3.10
   N-Acetyl-D-galactosamine 1-phosphate + H2O -> N-Acetyl-D-galactosamine + Phosphate  (periplasm)

155. UDP-N-acetyl-D-glucosamine pyrophosphohydrolase (periplasm), EC 3.6.1.45
   H2O + UDP-N-acetyl-D-glucosamine -> N-Acetyl-D-glucosamine 1-phosphate + 2 H+ + UMP  (periplasm)
   Genes: ECOK1_0462

156. N-acetyl-D-glucosamine 1-phosphatase (periplasm), EC 3.1.3.10
   N-Acetyl-D-glucosamine 1-phosphate + H2O -> N-Acetyl-D-glucosamine + Phosphate  (periplasm)

157. UDPgalactose pyrophosphohydrolase, EC 3.6.1.45
   H2O + UDPgalactose -> alpha-D-Galactose 1-phosphate + 2 H+ + UMP  (periplasm)
   Genes: ECOK1_0462

158. D-galactose 1-phosphatase, EC 3.1.3.94
   alpha-D-Galactose 1-phosphate + H2O -> D-Galactose + Phosphate  (periplasm)
   Genes: ECOK1_1054

159. UDPglucose pyrophosphohydrolase, EC 3.6.1.45, 3.6.1.8, 3.6.1.9
   H2O + UDPglucose -> D-Glucose 1-phosphate + 2 H+ + UMP  (periplasm)
   Genes: ECOK1_0462

160. UDP-D-glucuronate pyrophosphohydrolase (periplasm)
   H2O + UDP-D-glucuronate -> D-Glucuronate 1-phosphate + 2 H+ + UMP  (periplasm)
   Genes: ECOK1_0462

161. Glucuronate 1-phosphate phosphatase (periplasm)
   D-Glucuronate 1-phosphate + H2O -> D-Glucuronate + Phosphate  (periplasm)

162. Uridine hydrolase, EC 3.2.2.3
   H2O + Uridine -> D-Ribose + Uracil  (cytosol)
   Genes: ECOK1_2394 or ECOK1_0654 or ECOK1_0026

163. xylose isomerase, EC 5.3.1.5
   D-Xylose <-> D-Xylulose  (cytosol)
   Genes: ECOK1_4012

164. xylulokinase, EC 2.7.1.17
   ATP + D-Xylulose -> ADP + H+ + D-Xylulose 5-phosphate  (cytosol)
   Genes: ECOK1_0062 or ECOK1_4011

165. D Tagatose 1 phosphate kinase
   ATP + D-Tagatose-1-phosphate -> ADP + H+ + D-Tagatose 1,6-biphosphate  (cytosol)
   Genes: ECOK1_1844

166. chitobiose-6-phosphate hydrolase
   chitobiose-6-phosphate + H2O -> N-Acetyl-D-glucosamine 6-phosphate + N-Acetyl-D-glucosamine  (cytosol)
   Genes: ECOK1_1854 Closed in the default model.

167. Salicin hydrolase, EC 3.2.1.21
   H2O + Salicin -> 2 Hydroxymethyl phenol + D-Glucose  (cytosol)
   Genes: ECOK1_1681

168. cellobiose hydrolase, EC 3.2.1.86
   Cellobiose 6 phosphate -> D-Glucose 6-phosphate + D-Glucose  (cytosol)
   Genes: ECOK1_1681

169. cellobiose hydrolase, EC 3.2.1.21, 3.2.1.74
   Cellobiose -> 2 D-Glucose  (cytosol)
   Genes: ECOK1_1681

170. L-fucose isomerase, EC 5.3.1.3
   D-Arabinose <-> D-Ribulose  (cytosol)
   Genes: ECOK1_3178

171. Galactosamine-6-phosphate isomerase
   N Acetyl D galactosamine 6 phosphate -> D-Tagatose 6-phosphate  (cytosol)
   Genes: ECOK1_3565

172. 2,3-dehydroadipyl-CoA hydratase, EC 4.2.1.17
   2,3-dehydroadipyl-CoA + H2O -> (3S)-3-Hydroxyadipyl-CoA  (cytosol)
   Genes: fadB or fadJ

Genes: ECOK1_3999, ECOK1_4028, ECOK1_4783, ECOK1_3618, ECOK1_3081, ECOK1_2045, ECOK1_4018, ECOK1_3288, ECOK1_2456, atoA, ECOK1_4574, ECOK1_2743, ECOK1_3639, ECOK1_0026, ECOK1_0677, ECOK1_0340, ECOK1_4032, ECOK1_4597, ECOK1_4603, ECOK1_0498, ECOK1_4598, ECOK1_3521, ECOK1_3831, ECOK1_3637, ECOK1_3636, ECOK1_0061, ECOK1_4706, ECOK1_2394, ECOK1_0654, ECOK1_3257, ECOK1_1854, ECOK1_4143, ECOK1_3966, dgoA, ECOK1_1353, ECOK1_1352, ECOK1_1351, ECOK1_2732, ECOK1_2733, ECOK1_0587, ECOK1_0210, ECOK1_3428, ECOK1_4022, ECOK1_4947, ECOK1_1730, ECOK1_0824, ECOK1_3178, ECOK1_3179, ECOK1_3113, ECOK1_3176, ECOK1_2690, ECOK1_2400, ECOK1_2882, ECOK1_4556, ECOK1_4052, ECOK1_0678, ECOK1_1054, ECOK1_3552, ECOK1_4867, ECOK1_4141, ECOK1_2273, ECOK1_0757, ECOK1_0756, ECOK1_4632, ECOK1_0441, ECOK1_3549, ECOK1_3163, ECOK1_3162, ECOK1_2320, ECOK1_4418, ECOK1_3391, ECOK1_3389, ECOK1_3390, ECOK1_4394, ECOK1_4785, ECOK1_3861, ECOK1_3522, ECOK1_0374, ECOK1_0491, ECOK1_1138, ECOK1_4784, ECOK1_4710, ECOK1_4029, ECOK1_0336, ECOK1_2363, ECOK1_1581, ECOK1_3175, ECOK1_4370, ECOK1_4041, dmlA, ECOK1_1731, ECOK1_4822, ECOK1_0330, ECOK1_0328, ECOK1_0329, ECOK1_0120, ECOK1_0383, ECOK1_3832, ECOK1_3304, ECOK1_4821, ECOK1_0925, ECOK1_3541, ECOK1_2923, ECOK1_2689, ECOK1_4384, ECOK1_3798, ECOK1_3060, ECOK1_0699, ECOK1_1042, ECOK1_2276, ECOK1_3542, ECOK1_3793, ECOK1_4949, ECOK1_2530, ECOK1_4607, ECOK1_4201, ECOK1_0062, ECOK1_4712, ECOK1_4031, ECOK1_0060, ECOK1_4371, ECOK1_4369, ECOK1_3077, ECOK1_1668, ECOK1_3492, ECOK1_3493, ECOK1_0350, ECOK1_3554, ECOK1_3561, ECOK1_2324, ECOK1_2325, ECOK1_4756, ECOK1_2013, ECOK1_2012, ECOK1_3959, ECOK1_1348, ECOK1_0492, ECOK1_3548, ECOK1_0462, ECOK1_0759, ECOK1_0758, ECOK1_0499, ECOK1_4711, ECOK1_4012, ECOK1_4011, ECOK1_1844, ECOK1_1681, ECOK1_3565, fadB, fadJ

Subsystem: Alternate Carbon Metabolism